A KEGG organism pathway
Organism: Bacillus thuringiensis HD-771 (Prokaryotes > Bacteria > Bacilli > Bacillus)
Derived from the reference map by orthology, which does not show that the pathway is active here.

## Genes
- ligA (BTG_19410): NAD-dependent DNA ligase LigA [K01972; EC 6.5.1.2]
- BTG_25930: DNA polymerase I [K02335; EC 2.7.7.7]
- BTG_05300: UvrD/REP helicase [K03657; EC 5.6.2.4]
- BTG_14625: ATP-dependent DNA helicase, UvrD/REP family protein [K03657; EC 5.6.2.4]
- BTG_15740: UvrD/Rep family helicase [K03657; EC 5.6.2.4]
- BTG_16365: ATP-dependent DNA helicase [K03657; EC 5.6.2.4]
- BTG_19415: ATP-dependent DNA helicase PcrA [K03657; EC 5.6.2.4]
- uvrA (BTG_22595): excinuclease ABC subunit A [K03701]
- BTG_22590: excinuclease ABC subunit B [K03702]
- uvrC (BTG_26280): excinuclease ABC subunit C [K03703]
- BTG_20640: transcription-repair coupling factor [K03723; EC 5.6.2.4]

Name of this pathway: Nucleotide excision repair - Bacillus thuringiensis HD-771
KEGG pathway bti03420
Class: Genetic Information Processing > Replication and repair
